Other Amino Acid Metabolism in an organism or community that the file does not name
Subsystem of SRR9220361.asm1 (Gibbons-Lab/2021_microbiome_course_data), a genome-scale metabolic model of an organism or community that the file does not name. It holds 3 reactions and 3 genes.
The model file names no subsystems; reactions are grouped by the subsystem or pathway that their identifiers have in BiGG, VMH, KEGG or MetaCyc, so a group may be only a fragment of its pathway.

1. Amidase (AMID4), EC 3.5.1.4
   Acetamide + H2O -> Acetate + Ammonium  (cytosol)
   Genes: k141_133_36 or k141_87_22

2. Choline dehydrogenase (CHOLD), EC 1.1.1.1
   Choline + Nicotinamide adenine dinucleotide -> Betaine aldehyde + H+ + Nicotinamide adenine dinucleotide - reduced  (cytosol)
   Genes: k141_80_11

3. NH4OH dissociation (NH4OHDs)
   H+ + Ammonium hydroxide <-> H2O + Ammonium  (cytosol)